One subsystem of 1262914.0 (lanl/friendlyNets), a genome-scale metabolic model of Phascolarctobacterium sp. CAG:207: 3 reactions and 5 genes.
The model file names no subsystems; reactions are grouped by the subsystem or pathway that their identifiers have in BiGG, VMH, KEGG or MetaCyc, so a group may be only a fragment of its pathway.

- Tartrate => H2O + Oxaloacetate in the cytosol. (R,R)-tartrate hydro-lyase (oxaloacetate-forming) (EC 4.2.1.32), encoded by CDB44863.1 or CDB44864.1.
- 2-Phosphoglycolate + H2O => Phosphate + Glycolate in the cytosol. 2-Phosphoglycolate phosphohydrolase (EC 3.1.3.18), encoded by CDB44960.1.
- Glycolate + O2 => Glyoxalate + H2O2 in the cytosol. Glycolate:oxygen 2-oxidoreductase (EC 1.1.3.15), encoded by CDB44920.1 or CDB44921.1.

Genes: CDB44863.1, CDB44864.1, CDB44920.1, CDB44921.1, CDB44960.1

Subsystem: Glyoxylate and dicarboxylate metabolism